One subsystem of Path2Models BMID000000140418, a genome-scale metabolic model of Acetohalobium arabaticum (strain ATCC 49924 / DSM 5501 / Z-7288): 9 reactions and 22 genes.
The model assigns no subsystems; reactions are grouped by the KEGG pathway of their KEGG reaction, so a group may be only a fragment of its pathway. Arrows are two-way because the pipeline did not curate directions.

reaction | equation | compartment | EC | gene rule | PMID
Hydrogen selenide:NADP+ oxidoreductase | 2 H(+) + 3 H2O + 3 NADP(+) + hydrogen selenide <-> 5 H(+) + selenous acid + 3 NADPH | intracellular | 1.8.1.2, 1.8.1.9 | Acear_1787 or Acear_2271 or Acear_2276 | -
R09367 | H(+) + selenous acid + 4 glutathione <-> glutathione disulfide(2-) + 3 H2O + selenodiglutathione(2-) | intracellular | - | - | -
ATP:selenide, water phosphotransferase | H2O + ATP + hydrogen selenide <-> H(+) + selenophosphate + AMP + phosphate | intracellular | 2.7.9.3 | Acear_0349 or MetaCyc_GHPK_378_MONOMER | -
selenophosphate:L-seryl-tRNASec selenium transferase | H(+) + phosphate + L-selenocysteinyl-tRNA(Sec) <-> selenophosphate + L-seryl-tRNA(Sec) | intracellular | 2.9.1.1 | Acear_2282 or MetaCyc_GHPK_2366_MONOMER | -
ATP:selenate adenylyltransferase | 2 H(+) + selenic acid + ATP <-> 2 H(+) + diphosphate(3-) + adenosine 5'-phosphoselenate | intracellular | 2.7.7.4 | Acear_1950 or Acear_1951 or Acear_2132 or Acear_2135 or MetaCyc_GHPK_2034_MONOMER or MetaCyc_GHPK_2035_MONOMER or MetaCyc_GHPK_2216_MONOMER or MetaCyc_GHPK_2219_MONOMER | -
Selenomethionine:tRNAMet ligase (AMP-forming) | diphosphate(3-) + AMP + Sem-tRNA(Met) <-> L-selenomethionine + ATP + tRNA(Met) | intracellular | 6.1.1.10 | Acear_0053 | -
5-methyltetrahydropteroyltri-L-glutamate:L-selenohomocysteine Se-methyltransferase | 5 H(+) + L-selenomethionine + tetrahydropteroyltri-L-glutamate(4-) <-> 5 H(+) + selenohomocysteine + 5-methyltetrahydropteroyltri-L-glutamate(4-) | intracellular | 2.1.1.13, 2.1.1.14 | Acear_0445 or Acear_1056 or Acear_1072 or Acear_1220 or Acear_1271 | -
Selenocystathionine L-homocysteine-lyase (deaminating) | 2 H(+) + NH4(+) + pyruvate + selenohomocysteine <-> 2 H(+) + L-selenocystathionine + H2O | intracellular | 4.4.1.8 | Acear_2286 | -
methaneselenol:NADP+ oxidoreductase | 2 H2O + 2 NADP(+) + methylselenol <-> 2 H(+) + Methylselenic acid + 2 NADPH | intracellular | 1.8.1.9 | Acear_1787 or Acear_2271 or Acear_2276 | -

Genes: Acear_1787, Acear_2271, Acear_2276, Acear_0349, MetaCyc_GHPK_378_MONOMER, Acear_0053, Acear_1950, Acear_1951, Acear_2132, Acear_2135, MetaCyc_GHPK_2034_MONOMER, MetaCyc_GHPK_2035_MONOMER, MetaCyc_GHPK_2216_MONOMER, MetaCyc_GHPK_2219_MONOMER, Acear_2282, MetaCyc_GHPK_2366_MONOMER, Acear_2286, Acear_0445, Acear_1056, Acear_1072, Acear_1220, Acear_1271

Subsystem: Selenocompound metabolism